Xenobiotics metabolism in Escherichia coli KTE175
Subsystem of AGORA2 Escherichia coli KTE175, a genome-scale metabolic model of Escherichia coli KTE175, version 2.01. It holds 36 reactions and 46 genes.

1. 2-Aryl-2-methylmalonate carboxy-lyase (AMMCL)
   2-Aryl-2-methylmalonate + H+ <=> 2-Arylpropionate + CO2  (cytosol)
   Genes: WP_001283510.1 or A135_RS08450

2. alcophosphamide:NAD+ oxidoreductase (APOR)
   Aldophosphamide + H+ + NADH <=> Alcophosphamide + NAD+  (cytosol)
   Genes: WP_000646085.1 or WP_000234742.1 or A135_RS13730 or WP_000864948.1 or WP_000061766.1 or A135_RS12925 or A135_RS19590 or WP_000645210.1 or A135_RS18015 or A135_RS22205 or WP_001058819.1 or A135_RS02025

3. 2-carboxybenzaldehyde dehydrogenase (CBZALDDH)
   H2O + NAD+ + o-Formylbenzoic acid <=> 2 H+ + NADH + Phthalate  (cytosol)
   Genes: WP_000799949.1 or WP_001289165.1 or A135_RS02860

4. Cyclohexylamine:oxygen oxidoreductase (deaminating) (CHAOR)
   Cyclohexylamine + H2O + O2 => Cyclohexanone + Hydrogen peroxide + Ammonium  (cytosol)
   Genes: WP_001094476.1 or A135_RS07570

5. (1-Hydroxycyclohexan-1-yl)acetyl-CoA cyclohexanone-lyase (HCHACHL)
   (1-Hydroxycyclohexan-1-yl)acetyl-CoA <=> Acetyl-CoA + Cyclohexanone + H+  (cytosol)
   Genes: WP_001013509.1 or A135_RS19490

6. cyclic-imide amidohydrolase (decyclicizing) (CIAH)
   H2O + 2,5-Pyrroledione <=> H+ + Maleamate  (cytosol)
   Genes: WP_001546093.1

7. cis-3-Chloro-2-propene-1-ol:NAD+ oxidoreductase (CLPOR)
   cis-3-Chloro-2-propene-1-ol + NAD+ <=> cis-3-Chloroallyl aldehyde + H+ + NADH  (cytosol)
   Genes: A135_RS13730 or WP_000234742.1 or WP_000646085.1 or A135_RS12925 or A135_RS19590 or WP_000061766.1 or WP_000864948.1 or A135_RS22205 or WP_001058819.1 or A135_RS02025 or A135_RS18015 or WP_000645210.1

8. Cephalosporin-C acetylhdrolase (CSPRNAH)
   Cephalosporin C + H2O <=> Acetate + Deacetylcephalosporin C + H+  (cytosol)
   Genes: WP_001296602.1

9. Malonyl-CoA:3,4-dichloroaniline N-malonyltransferase (DCAMT)
   3,4-Dichloroaniline + Malonyl-CoA <=> N-(3,4-Dichlorophenyl)-malonamate + CoA  (cytosol)
   Genes: WP_000187880.1 or A135_RS12985

10. Dichloromethane chloride-lyase (chloride-hydrolysing) (DCMTHCL)
   Dichloromethane + H2O <=> 2 Hydrochloric Acid + formaldehyde  (cytosol)
   Genes: A135_RS04665 or A135_RS00925 or WP_000281682.1

11. formaldehyde:NAD+ oxidoreductase (mycothiol-formylating) (FALDOR)
   formaldehyde + Mycothiol + NAD+ <=> H+ + NADH + S-Formylmycothiol  (cytosol)
   Genes: WP_000799949.1 or WP_001289165.1 or A135_RS02860

12. 5,6-dihydro-5-fluorouracil amidohydrolase (DHFUAH)
   5,6-Dihydro-5-fluorouracil + H2O <=> alpha-Fluoro-beta-ureidopropionic acid + H+  (cytosol)
   Genes: A135_RS22805 or A135_RS15260

13. 5-deoxy-5-fluorocytidine aminohydrolase (DOFCAH)
   5-Deoxy-5-fluorocytidine + H2O + H+ <=> 5-Deoxy-5-fluorouridine + Ammonium  (cytosol)
   Genes: A135_RS18650

14. N-Formimino-L-aspartate iminohydrolase (FASPIH)
   H2O + N-Formimino-L-aspartate <=> N-Formyl-L-aspartate + Ammonium  (cytosol)
   Genes: A135_RS18720

15. ATP:5-fluorodeoxyuridine 5-phosphotransferase (FDOUPT)
   5-Fluorodeoxyuridine + ATP <=> 5-Fluorodeoxyuridine monophosphate + ADP  (cytosol)
   Genes: WP_001173651.1

16. ATP:5-fluorouridine 5-phosphotransferase (FUDNPT)
   5-Fluorouridine + ATP <=> 5-Fluorouridine monophosphate + ADP  (cytosol)
   Genes: WP_000808363.1 or A135_RS06535

17. 5-fluorouridine monophosphate:diphosphate phospho-alpha-D-ribosyl-transferase (FUMNPRT)
   5-Fluorouracil + H+ + 5-Phospho-alpha-D-ribose 1-diphosphate <=> 5-Fluorouridine monophosphate + Diphosphate  (cytosol)
   Genes: WP_000334229.1 or A135_RS08990

18. ATP:guanidinoethyyl-methyl-phosphate phosphotransferase (GEMPPT)
   ATP + Guanidinoethyl methyl phosphate <=> ADP + H+ + N-Phosphoguanidinoethyl methyl phosphate  (cytosol)
   Genes: A135_RS07935 or WP_001296288.1

19. 4-Hydroxybenzoylformate carboxy-lyase (HBZLFCL)
   4-Hydroxybenzoylformate + H+ <=> 4-Hydroxybenzaldehyde (iJN746) + CO2  (cytosol)
   Genes: A135_RS0125295

20. Trichloroethanol:NAD+ Oxidoreductase (HMR_7038), EC 1.1.1.1
   Chloral Hydrate + H+ + NADH => Trichloroethanol + H2O + NAD+  (cytosol)
   Genes: WP_000645210.1 or A135_RS18015 or WP_001058819.1 or A135_RS02025 or A135_RS22205 or WP_000864948.1 or WP_000061766.1 or A135_RS12925 or A135_RS19590 or WP_000646085.1 or WP_000234742.1 or A135_RS13730

21. 4-Hydroxymethylsalicylaldehyde: NAD+ Oxidoreductase (HMSALDOR)
   2-Hydroxy-4-hydroxymethyl-benzaldehyde + H2O + NAD+ <=> 4-Hydroxymethylsalicylate + 2 H+ + NADH  (cytosol)
   Genes: WP_001289165.1 or WP_000799949.1 or A135_RS02860

22. 1-Hydroxy-2-naphthaldehyde: NAD+ Oxidoreductase (HNALDOR)
   1-Hydroxy-2-naphthaldehyde + H2O + NAD+ <=> 1-Hydroxy-2-naphthoate + 2 H+ + NADH  (cytosol)
   Genes: WP_000799949.1 or WP_001289165.1 or A135_RS02860

23. 2-hydroxy-6-oxocyclohexane-1-carbonyl-CoA hydrolase (decyclizing) (HOCHCCOAH)
   6-Oxo-2-hydroxycyclohexane-1-carboxyl-CoA + H2O <=> 3-Hydroxypimelyl-CoA + H+  (cytosol)
   Genes: A135_RS09760 or A135_RS19475

24. 4-hydroxy-5-phenyltetrahydro-1,3-oxazin-2-one:NAD+ oxidoreductase (HPTHOOR)
   4-Hydroxy-5-phenyltetrahydro-1,3-oxazin-2-one + NAD+ <=> 5-Phenyl-1,3-oxazinane-2,4-dione + H+ + NADH  (cytosol)
   Genes: A135_RS12925 or A135_RS19590 or WP_000061766.1 or WP_000864948.1 or A135_RS13730 or WP_000234742.1 or WP_000646085.1 or WP_001058819.1 or A135_RS02025 or A135_RS22205 or A135_RS18015 or WP_000645210.1

25. 3-Isopropylbut-3-enoyl-CoA thioesterase (IPBET)
   3-Isopropylbut-3-enoyl-CoA + H2O <=> 3-Isopropylbut-3-enoic acid + CoA + 2 H+  (cytosol)
   Genes: A135_RS19475 or A135_RS09760

26. 2-Ketocyclohexane-1-carboxyl-CoA Hydrolase (KCHCCOAH)
   2-Oxocyclohexane-1-carbonyl-CoA + H2O <=> 2 H+ + Pimeloyl-CoA  (cytosol)
   Genes: A135_RS09760 or A135_RS19475

27. ATP:5-methyldeoxycytidine-5-phosphate phosphotransferase (MDOCPPT)
   ATP + Deoxy-5-methylcytidylate <=> 5-Methyldeoxycytidine diphosphate + ADP  (cytosol)
   Genes: WP_000224573.1

28. 3-Methylsalicylaldehyde: NAD+ Oxidoreductase (MSALDOR)
   H2O + 2-Hydroxy-3-methylbenzaldehyde + NAD+ <=> 3-Methylsalicylate + 2 H+ + NADH  (cytosol)
   Genes: WP_001289165.1 or WP_000799949.1 or A135_RS02860

29. 1-Naphthaldehyde: NAD+ Oxidoreductase (NPTHALDOR)
   1-Naphthaldehyde + H2O + NAD+ <=> alpha-Naphthoic acid + 2 H+ + NADH  (cytosol)
   Genes: A135_RS02860 or WP_000799949.1 or WP_001289165.1

30. 2-Naphthaldehyde: NAD+ Oxidoreductase (NPTHLTOR)
   2-Naphthaldehyde + H2O + NAD+ <=> beta-Naphthoic acid + 2 H+ + NADH  (cytosol)
   Genes: A135_RS02860 or WP_001289165.1 or WP_000799949.1

31. Penicillin hydrolase (PCNH)
   H2O + Penicillin <=> H+ + Penicilloic acid  (cytosol)
   Genes: A135_RS15260 or A135_RS22805

32. Penicillin G Hydrolase (PNCLNH)
   H2O + Penicillin G => Benzylpenicilloic acid + H+  (cytosol)
   Genes: A135_RS15260 or A135_RS22805

33. 2-phenyl-1,3-propanediol monocarbamate:NAD+ oxidoreductase (PPDMCOR)
   2-Phenyl-1,3-propanediol monocarbamate + NAD+ <=> 3-Carbamoyl-2-phenylpropionaldehyde + H+ + NADH  (cytosol)
   Genes: WP_000864948.1 or WP_000061766.1 or A135_RS19590 or A135_RS12925 or WP_000646085.1 or WP_000234742.1 or A135_RS13730 or WP_000645210.1 or A135_RS18015 or WP_001058819.1 or A135_RS02025 or A135_RS22205

34. trans-3-Chloro-2-propene-1-ol:NAD+ oxidoreductase (TCLPOR)
   NAD+ + trans-3-Chloro-2-propene-1-ol <=> H+ + NADH + trans-3-Chloroallyl aldehyde  (cytosol)
   Genes: A135_RS18015 or WP_001058819.1 or A135_RS02025 or A135_RS22205 or WP_000645210.1 or A135_RS13730 or WP_000646085.1 or WP_000234742.1 or A135_RS19590 or A135_RS12925 or WP_000864948.1 or WP_000061766.1

35. 6-thioinosine 5-monophosphate:NAD+ oxidoreductase (TIMNPOR)
   6-Thioinosine 5-monophosphate + H2O + NAD+ <=> 6-Thioxanthine 5-monophosphate + H+ + NADH  (cytosol)
   Genes: WP_001296289.1

36. ATP:viomycin O-phosphotransferase (VMCNPT)
   ATP + Viomycin <=> ADP + H+ + O-Phosphoviomycin  (cytosol)
   Genes: WP_000002899.1 or A135_RS23755

Genes: WP_001283510.1, A135_RS08450, WP_000646085.1, WP_000234742.1, A135_RS13730, WP_000864948.1, WP_000061766.1, A135_RS12925, A135_RS19590, WP_000645210.1, A135_RS18015, A135_RS22205, WP_001058819.1, A135_RS02025, WP_000799949.1, WP_001289165.1, A135_RS02860, WP_001094476.1, A135_RS07570, WP_001546093.1, WP_001296602.1, WP_000187880.1, A135_RS12985, A135_RS04665, A135_RS00925, WP_000281682.1, A135_RS22805, A135_RS15260, A135_RS18650, A135_RS18720, WP_001173651.1, WP_000808363.1, A135_RS06535, WP_000334229.1, A135_RS08990, A135_RS07935, WP_001296288.1, A135_RS0125295, WP_001013509.1, A135_RS19490, A135_RS09760, A135_RS19475, WP_000224573.1, WP_001296289.1, WP_000002899.1, A135_RS23755